Pathway: Taurine and hypotaurine metabolism - Coxiella burnetii CbuK_Q154
KEGG pathway cbc00430
Organism: Coxiella burnetii CbuK_Q154 (Prokaryotes > Bacteria > other Gammaproteobacteria > Coxiella)
Genes are placed on KEGG's reference pathway by orthology. The organism may not use every step.
Class: Metabolism > Metabolism of other amino acids

[Reactions]
* L-Glutamate => 2-Oxoglutarate. L-Glutamate + NAD+ + H2O <=> 2-Oxoglutarate + Ammonia + NADH + H+ (R00243, EC 1.4.1.2). Catalysed by glutamate dehydrogenase: CbuK_1086.
* L-Alanine <=> Pyruvate. L-Alanine + NAD+ + H2O <=> Pyruvate + Ammonia + NADH + H+ (R00396, EC 1.4.1.1). Catalysed by alanine dehydrogenase: ald (CbuK_0982).
